A KEGG organism pathway
Organism: Agrobacterium larrymoorei (Prokaryotes > Bacteria > Alphaproteobacteria > Agrobacterium) (part 1 of 3)
Genes are placed on KEGG's reference pathway by orthology. The organism may not use every step.

Reaction sequence 1:
Step 1: Pyruvate <=> (S)-2-Acetolactate. (S)-2-Acetolactate + CO2 <=> 2 Pyruvate (R00226, EC 2.2.1.6). Catalysed by acetolactate synthase I/II/III large subunit: CFBP5473_05360, CFBP5473_05885; acetolactate synthase I/III small subunit: ilvN (CFBP5473_05890).
Step 2: (S)-2-Acetolactate <=> 3-Hydroxy-3-methyl-2-oxobutanoic acid (R05071, EC 1.1.1.86). Catalysed by ketol-acid reductoisomerase: ilvC (CFBP5473_05965).
Step 3: 3-Hydroxy-3-methyl-2-oxobutanoic acid <=> (R)-2,3-Dihydroxy-3-methylbutanoate. (R)-2,3-Dihydroxy-3-methylbutanoate + NADP+ <=> 3-Hydroxy-3-methyl-2-oxobutanoic acid + NADPH + H+ (R04440, EC 1.1.1.86). Catalysed by ketol-acid reductoisomerase: ilvC.
- Alternative to steps 2-3: (S)-2-Acetolactate => (R)-2,3-Dihydroxy-3-methylbutanoate. (R)-2,3-Dihydroxy-3-methylbutanoate + NADP+ <=> (S)-2-Acetolactate + NADPH + H+ (R04439, EC 1.1.1.86). Catalysed by ketol-acid reductoisomerase: ilvC.
Step 4: (R)-2,3-Dihydroxy-3-methylbutanoate <=> 3-Methyl-2-oxobutanoic acid. (R)-2,3-Dihydroxy-3-methylbutanoate <=> 3-Methyl-2-oxobutanoic acid + H2O (R04441, EC 4.2.1.9). Catalysed by dihydroxy-acid dehydratase: ilvD (CFBP5473_06430).
Step 5: 3-Methyl-2-oxobutanoic acid <=> L-Valine. L-Valine + 2-Oxoglutarate <=> 3-Methyl-2-oxobutanoic acid + L-Glutamate (R01214, EC 2.6.1.42). Catalysed by branched-chain amino acid aminotransferase: CFBP5473_11300.
Step 6: New starting compound: 2-Oxobutanoate <=> (S)-2-Aceto-2-hydroxybutanoate. Pyruvate + 2-Oxobutanoate <=> (S)-2-Aceto-2-hydroxybutanoate + CO2 (R08648, EC 2.2.1.6). Catalysed by acetolactate synthase I/II/III large subunit: CFBP5473_05360, CFBP5473_05885; acetolactate synthase I/III small subunit: ilvN.
Step 7: (S)-2-Aceto-2-hydroxybutanoate <=> (R)-3-Hydroxy-3-methyl-2-oxopentanoate (R05069, EC 1.1.1.86). Catalysed by ketol-acid reductoisomerase: ilvC.
Step 8: (R)-3-Hydroxy-3-methyl-2-oxopentanoate <=> (R)-2,3-Dihydroxy-3-methylpentanoate. (R)-2,3-Dihydroxy-3-methylpentanoate + NADP+ <=> (R)-3-Hydroxy-3-methyl-2-oxopentanoate + NADPH + H+ (R05068, EC 1.1.1.86). Catalysed by ketol-acid reductoisomerase: ilvC.
Step 9: (R)-2,3-Dihydroxy-3-methylpentanoate <=> (S)-3-Methyl-2-oxopentanoic acid. (R)-2,3-Dihydroxy-3-methylpentanoate <=> (S)-3-Methyl-2-oxopentanoic acid + H2O (R05070, EC 4.2.1.9). Catalysed by dihydroxy-acid dehydratase: ilvD.
Step 10: (S)-3-Methyl-2-oxopentanoic acid <=> L-Isoleucine. L-Isoleucine + 2-Oxoglutarate <=> (S)-3-Methyl-2-oxopentanoic acid + L-Glutamate (R02199, EC 2.6.1.42). Catalysed by branched-chain amino acid aminotransferase: CFBP5473_11300.

Reaction sequence 2:
Step 1: 5-Phospho-alpha-D-ribose 1-diphosphate <=> 1-(5-Phospho-D-ribosyl)-ATP. 1-(5-Phospho-D-ribosyl)-ATP + Diphosphate <=> ATP + 5-Phospho-alpha-D-ribose 1-diphosphate (R01071, EC 2.4.2.17). Catalysed by ATP phosphoribosyltransferase: CFBP5473_12410; ATP phosphoribosyltransferase regulatory subunit: CFBP5473_12415.
Step 2: 1-(5-Phospho-D-ribosyl)-ATP <=> Phosphoribosyl-AMP. 1-(5-Phospho-D-ribosyl)-ATP + H2O <=> Phosphoribosyl-AMP + Diphosphate (R04035, EC 3.6.1.31). Catalysed by phosphoribosyl-ATP pyrophosphohydrolase: CFBP5473_01045.
Step 3: Phosphoribosyl-AMP <=> 5-(5-Phospho-D-ribosylaminoformimino)-1-(5-phosphoribosyl)-imidazole-4-carboxamide. Phosphoribosyl-AMP + H2O <=> 5-(5-Phospho-D-ribosylaminoformimino)-1-(5-phosphoribosyl)-imidazole-4-carboxamide (R04037, EC 3.5.4.19). Catalysed by phosphoribosyl-AMP cyclohydrolase: hisI (CFBP5473_07605).
Step 4: 5-(5-Phospho-D-ribosylaminoformimino)-1-(5-phosphoribosyl)-imidazole-4-carboxamide <=> N-(5'-Phospho-D-1'-ribulosylformimino)-5-amino-1-(5''-phospho-D-ribosyl)-4-imidazolecarboxamide (R04640, EC 5.3.1.16). Catalysed by phosphoribosylformimino-5-aminoimidazole carboxamide ribotide isomerase: hisA (CFBP5473_01035).
Step 5: N-(5'-Phospho-D-1'-ribulosylformimino)-5-amino-1-(5''-phospho-D-ribosyl)-4-imidazolecarboxamide <=> D-erythro-1-(Imidazol-4-yl)glycerol 3-phosphate. N-(5'-Phospho-D-1'-ribulosylformimino)-5-amino-1-(5''-phospho-D-ribosyl)-4-imidazolecarboxamide + L-Glutamine <=> D-erythro-1-(Imidazol-4-yl)glycerol 3-phosphate + 1-(5'-Phosphoribosyl)-5-amino-4-imidazolecarboxamide + L-Glutamate (R04558, EC 4.3.2.10). Catalysed by imidazole glycerol-phosphate synthase subunit HisF: hisF (CFBP5473_01040); imidazole glycerol-phosphate synthase subunit HisH: hisH (CFBP5473_01030).
Step 6: D-erythro-1-(Imidazol-4-yl)glycerol 3-phosphate <=> 3-(Imidazol-4-yl)-2-oxopropyl phosphate. D-erythro-1-(Imidazol-4-yl)glycerol 3-phosphate <=> 3-(Imidazol-4-yl)-2-oxopropyl phosphate + H2O (R03457, EC 4.2.1.19). Catalysed by imidazoleglycerol-phosphate dehydratase: hisB (CFBP5473_01020).
Step 7: 3-(Imidazol-4-yl)-2-oxopropyl phosphate <=> L-Histidinol phosphate. L-Histidinol phosphate + 2-Oxoglutarate <=> 3-(Imidazol-4-yl)-2-oxopropyl phosphate + L-Glutamate (R03243, EC 2.6.1.9). Catalysed by histidinol-phosphate aminotransferase: CFBP5473_10350, CFBP5473_20045.
Step 8: L-Histidinol phosphate <=> L-Histidinol. L-Histidinol phosphate + H2O <=> L-Histidinol + Orthophosphate (R03013, EC 3.1.3.15). Catalysed by histidinol-phosphatase: hisN (CFBP5473_03095).
Step 9: L-Histidinol <=> L-Histidinal. L-Histidinol + NAD+ <=> L-Histidinal + NADH + H+ (R03012, EC 1.1.1.23). Catalysed by histidinol dehydrogenase: hisD (CFBP5473_12825).
Step 10: L-Histidinal <=> L-Histidine. L-Histidinal + H2O + NAD+ <=> L-Histidine + NADH + H+ (R01163, EC 1.1.1.23). Catalysed by histidinol dehydrogenase: hisD.

Reaction sequence 3:
Step 1: Phosphoenolpyruvate + D-Erythrose 4-phosphate <=> 2-Dehydro-3-deoxy-D-arabino-heptonate 7-phosphate. Phosphoenolpyruvate + D-Erythrose 4-phosphate + H2O <=> 2-Dehydro-3-deoxy-D-arabino-heptonate 7-phosphate + Orthophosphate (R01826, EC 2.5.1.54). Catalysed by 3-deoxy-7-phosphoheptulonate synthase: CFBP5473_06735.
Step 2: 2-Dehydro-3-deoxy-D-arabino-heptonate 7-phosphate <=> 3-Dehydroquinate. 2-Dehydro-3-deoxy-D-arabino-heptonate 7-phosphate <=> 3-Dehydroquinate + Orthophosphate (R03083, EC 4.2.3.4). Catalysed by 3-dehydroquinate synthase: CFBP5473_18225.
Step 3: 3-Dehydroquinate <=> 3-Dehydroshikimate. 3-Dehydroquinate <=> 3-Dehydroshikimate + H2O (R03084, EC 4.2.1.10). Catalysed by 3-dehydroquinate dehydratase II: aroQ (CFBP5473_08905), aroQ (CFBP5473_17125).
Step 4: 3-Dehydroshikimate <=> Shikimate. Shikimate + NADP+ <=> 3-Dehydroshikimate + NADPH + H+ (R02413, EC 1.1.1.25). Catalysed by shikimate dehydrogenase: CFBP5473_01215.
Step 5: Shikimate <=> Shikimate 3-phosphate. ATP + Shikimate <=> ADP + Shikimate 3-phosphate (R02412, EC 2.7.1.71). Catalysed by shikimate kinase: CFBP5473_18220.
Step 6: Shikimate 3-phosphate <=> 5-O-(1-Carboxyvinyl)-3-phosphoshikimate. Phosphoenolpyruvate + Shikimate 3-phosphate <=> Orthophosphate + 5-O-(1-Carboxyvinyl)-3-phosphoshikimate (R03460, EC 2.5.1.19). Catalysed by 3-phosphoshikimate 1-carboxyvinyltransferase: aroA (CFBP5473_12125).
Step 7: 5-O-(1-Carboxyvinyl)-3-phosphoshikimate <=> Chorismate. 5-O-(1-Carboxyvinyl)-3-phosphoshikimate <=> Chorismate + Orthophosphate (R01714, EC 4.2.3.5). Catalysed by chorismate synthase: aroC (CFBP5473_11910).

Reaction sequence 4:
Step 1: Chorismate <=> Anthranilate. Chorismate + Ammonia <=> Anthranilate + Pyruvate + H2O (R00985, EC 4.1.3.27). Catalysed by anthranilate synthase: CFBP5473_04060. Alternatively: Chorismate + L-Glutamine <=> Anthranilate + Pyruvate + L-Glutamate (R00986, EC 4.1.3.27). Catalysed by anthranilate synthase: CFBP5473_04060.
Step 2: Anthranilate <=> N-(5-Phospho-D-ribosyl)anthranilate. N-(5-Phospho-D-ribosyl)anthranilate + Diphosphate <=> Anthranilate + 5-Phospho-alpha-D-ribose 1-diphosphate (R01073, EC 2.4.2.18). Catalysed by anthranilate phosphoribosyltransferase: trpD (CFBP5473_07400).
Step 3: N-(5-Phospho-D-ribosyl)anthranilate <=> 1-(2-Carboxyphenylamino)-1-deoxy-D-ribulose 5-phosphate (R03509, EC 5.3.1.24). Catalysed by phosphoribosylanthranilate isomerase: CFBP5473_01145.
Step 4: 1-(2-Carboxyphenylamino)-1-deoxy-D-ribulose 5-phosphate <=> Indoleglycerol phosphate. 1-(2-Carboxyphenylamino)-1-deoxy-D-ribulose 5-phosphate <=> Indoleglycerol phosphate + CO2 + H2O (R03508, EC 4.1.1.48). Catalysed by indole-3-glycerol phosphate synthase: trpC (CFBP5473_07395).
Step 5: Indoleglycerol phosphate <=> L-Tryptophan. L-Serine + Indoleglycerol phosphate <=> L-Tryptophan + D-Glyceraldehyde 3-phosphate + H2O (R02722, EC 4.2.1.20). Catalysed by tryptophan synthase alpha chain: CFBP5473_01135; tryptophan synthase beta chain: trpB (CFBP5473_01140).

Reaction sequence 5:
Step 1: L-Aspartate <=> 4-Phospho-L-aspartate. ATP + L-Aspartate <=> ADP + 4-Phospho-L-aspartate (R00480, EC 2.7.2.4). Catalysed by aspartate kinase: CFBP5473_17915.
Step 2: 4-Phospho-L-aspartate <=> L-Aspartate 4-semialdehyde. L-Aspartate 4-semialdehyde + Orthophosphate + NADP+ <=> 4-Phospho-L-aspartate + NADPH + H+ (R02291, EC 1.2.1.11). Catalysed by aspartate-semialdehyde dehydrogenase: CFBP5473_19000.
Step 3: L-Aspartate 4-semialdehyde <=> L-Homoserine. L-Homoserine + NAD+ <=> L-Aspartate 4-semialdehyde + NADH + H+ (R01773, EC 1.1.1.3). Catalysed by homoserine dehydrogenase: CFBP5473_09555, CFBP5473_23985. Alternatively: L-Homoserine + NADP+ <=> L-Aspartate 4-semialdehyde + NADPH + H+ (R01775, EC 1.1.1.3). Catalysed by homoserine dehydrogenase: CFBP5473_09555, CFBP5473_23985.
Step 4: L-Homoserine <=> O-Phospho-L-homoserine. ATP + L-Homoserine <=> ADP + O-Phospho-L-homoserine (R01771, EC 2.7.1.39). Catalysed by homoserine kinase type II: CFBP5473_11790, CFBP5473_23995.
Step 5: O-Phospho-L-homoserine <=> L-Threonine. O-Phospho-L-homoserine + H2O <=> L-Threonine + Orthophosphate (R01466, EC 4.2.3.1). Catalysed by threonine synthase: CFBP5473_11715.

Reaction sequence 6:
Step 1: D-Glucose 1-phosphate <=> ADP-glucose. ATP + D-Glucose 1-phosphate <=> Diphosphate + ADP-glucose (R00948, EC 2.7.7.27). Catalysed by glucose-1-phosphate adenylyltransferase: glgC (CFBP5473_03025).
Step 2: ADP-glucose <=> Amylose. ADP-glucose + Amylose <=> ADP + Amylose (R02421, EC 2.4.1.21). Catalysed by starch synthase: glgA (CFBP5473_03020).
Step 3: Amylose <=> Starch (R02110, EC 2.4.1.18). Catalysed by 1,4-alpha-glucan branching enzyme: glgB (CFBP5473_03030).
Step 4: Starch <=> Maltodextrin. Starch + n H2O <=> (n+1) Maltodextrin (R11261, EC 3.2.1.68). Catalysed by isoamylase: glgX (CFBP5473_07525).
Step 5: Maltodextrin <=> 1-alpha-D-[(1->4)-alpha-D-Glucosyl](n-1)-alpha-D-glucopyranoside (R01824, EC 5.4.99.15). Catalysed by (1->4)-alpha-D-glucan 1-alpha-D-glucosylmutase: treY (CFBP5473_20810).
Step 6: 1-alpha-D-[(1->4)-alpha-D-Glucosyl](n-1)-alpha-D-glucopyranoside <=> alpha,alpha-Trehalose. 1-alpha-D-[(1->4)-alpha-D-Glucosyl](n-1)-alpha-D-glucopyranoside + H2O <=> alpha,alpha-Trehalose + Maltodextrin (R11256, EC 3.2.1.141). Catalysed by maltooligosyltrehalose trehalohydrolase: treZ (CFBP5473_20815).

Reaction sequence 7:
Step 1: 3-Methyl-2-oxobutanoic acid + Acetyl-CoA <=> alpha-Isopropylmalate. alpha-Isopropylmalate + CoA <=> Acetyl-CoA + 3-Methyl-2-oxobutanoic acid + H2O (R01213, EC 2.3.3.13). Catalysed by 2-isopropylmalate synthase: leuA (CFBP5473_04600).
Step 2: alpha-Isopropylmalate <=> (2R,3S)-3-Isopropylmalate. alpha-Isopropylmalate <=> 2-Isopropylmaleate + H2O (R03968, EC 4.2.1.33). Catalysed by 3-isopropylmalate/(R)-2-methylmalate dehydratase large subunit: leuC (CFBP5473_01915); 3-isopropylmalate/(R)-2-methylmalate dehydratase small subunit: leuD (CFBP5473_01650). Then: (2R,3S)-3-Isopropylmalate <=> 2-Isopropylmaleate + H2O (R04001, EC 4.2.1.33). Catalysed by 3-isopropylmalate/(R)-2-methylmalate dehydratase large subunit: leuC; 3-isopropylmalate/(R)-2-methylmalate dehydratase small subunit: leuD.
Step 3: (2R,3S)-3-Isopropylmalate => 4-Methyl-2-oxopentanoate. (2R,3S)-3-Isopropylmalate + NAD+ <=> (2S)-2-Isopropyl-3-oxosuccinate + NADH + H+ (R04426, EC 1.1.1.85). Catalysed by 3-isopropylmalate dehydrogenase: leuB (CFBP5473_01655). Then: 4-Methyl-2-oxopentanoate + CO2 <=> (2S)-2-Isopropyl-3-oxosuccinate (R01652). Non-enzymatic.

Reaction sequence 8:
Step 1: D-Glucose 1-phosphate <=> dTDP-glucose. dTTP + D-Glucose 1-phosphate <=> Diphosphate + dTDP-glucose (R02328, EC 2.7.7.24). Catalysed by glucose-1-phosphate thymidylyltransferase: rfbA (CFBP5473_05020).
Step 2: dTDP-glucose <=> dTDP-4-oxo-6-deoxy-D-glucose. dTDP-glucose <=> dTDP-4-oxo-6-deoxy-D-glucose + H2O (R06513, EC 4.2.1.46). Catalysed by dTDP-glucose 4,6-dehydratase: rfbB (CFBP5473_05030).
Step 3: dTDP-4-oxo-6-deoxy-D-glucose <=> dTDP-4-dehydro-beta-L-rhamnose (R06514, EC 5.1.3.13). Catalysed by dTDP-4-dehydrorhamnose 3,5-epimerase: rfbC (CFBP5473_05035).
Step 4: dTDP-4-dehydro-beta-L-rhamnose <=> dTDP-L-rhamnose. dTDP-L-rhamnose + NADP+ <=> dTDP-4-dehydro-beta-L-rhamnose + NADPH + H+ (R02777, EC 1.1.1.133). Catalysed by dTDP-4-dehydrorhamnose reductase: rfbD (CFBP5473_05025).

Reaction sequence 9:
Step 1: L-Serine <=> O-Acetyl-L-serine. L-Serine + Acetyl-CoA <=> O-Acetyl-L-serine + CoA (R00586, EC 2.3.1.30). Catalysed by serine O-acetyltransferase: cysE (CFBP5473_08820).
Step 2: O-Acetyl-L-serine + Hydrogen sulfide <=> L-Cysteine. O-Acetyl-L-serine + Hydrogen sulfide <=> L-Cysteine + Acetate (R00897, EC 2.5.1.47). Catalysed by cysteine synthase: cysK (CFBP5473_00395), CFBP5473_09515, CFBP5473_17240.

Reaction sequence 10 (genes listed for only part of it):
Step 1: GTP <=> 2,5-Diamino-6-(5-phospho-D-ribosylamino)pyrimidin-4(3H)-one. GTP + 4 H2O <=> Formate + 2,5-Diamino-6-(5-phospho-D-ribosylamino)pyrimidin-4(3H)-one + 2 Orthophosphate (R00425, EC 3.5.4.25). Catalysed by GTP cyclohydrolase II: ribA (CFBP5473_15665); 3,4-dihydroxy 2-butanone 4-phosphate synthase / GTP cyclohydrolase II: ribB (CFBP5473_24460), ribB (CFBP5473_11915).
Step 2: 2,5-Diamino-6-(5-phospho-D-ribosylamino)pyrimidin-4(3H)-one <=> 5-Amino-6-(5'-phosphoribosylamino)uracil. 2,5-Diamino-6-(5-phospho-D-ribosylamino)pyrimidin-4(3H)-one + H2O <=> 5-Amino-6-(5'-phosphoribosylamino)uracil + Ammonia (R03459, EC 3.5.4.26). Catalysed by diaminohydroxyphosphoribosylaminopyrimidine deaminase / 5-amino-6-(5-phosphoribosylamino)uracil reductase: CFBP5473_15690, ribD (CFBP5473_20690).
Step 3: 5-Amino-6-(5'-phosphoribosylamino)uracil <=> 5-Amino-6-(5'-phospho-D-ribitylamino)uracil. 5-Amino-6-(5'-phospho-D-ribitylamino)uracil + NADP+ <=> 5-Amino-6-(5'-phosphoribosylamino)uracil + NADPH + H+ (R03458, EC 1.1.1.193). Catalysed by diaminohydroxyphosphoribosylaminopyrimidine deaminase / 5-amino-6-(5-phosphoribosylamino)uracil reductase: CFBP5473_15690, ribD.
Step 4: 5-Amino-6-(5'-phospho-D-ribitylamino)uracil <=> 5-Amino-6-(1-D-ribitylamino)uracil. Reaction R07280. No gene is listed for this step.
Step 5: New starting compound: D-Ribulose 5-phosphate <=> L-3,4-Dihydroxybutan-2-one 4-phosphate. D-Ribulose 5-phosphate <=> L-3,4-Dihydroxybutan-2-one 4-phosphate + Formate (R07281, EC 4.1.99.12). Catalysed by 3,4-dihydroxy 2-butanone 4-phosphate synthase: ribB (CFBP5473_20150), ribB; 3,4-dihydroxy 2-butanone 4-phosphate synthase / GTP cyclohydrolase II: ribB.
Step 6: 5-Amino-6-(1-D-ribitylamino)uracil + L-3,4-Dihydroxybutan-2-one 4-phosphate <=> 6,7-Dimethyl-8-(D-ribityl)lumazine. 5-Amino-6-(1-D-ribitylamino)uracil + L-3,4-Dihydroxybutan-2-one 4-phosphate <=> 6,7-Dimethyl-8-(D-ribityl)lumazine + 2 H2O + Orthophosphate (R04457, EC 2.5.1.78). Catalysed by 6,7-dimethyl-8-ribityllumazine synthase: CFBP5473_20705.
Step 7: 6,7-Dimethyl-8-(D-ribityl)lumazine <=> Riboflavin. 2 6,7-Dimethyl-8-(D-ribityl)lumazine <=> Riboflavin + 5-Amino-6-(1-D-ribitylamino)uracil (R00066, EC 2.5.1.9). Catalysed by riboflavin synthase: CFBP5473_20695.
Step 8: Riboflavin <=> FMN. ATP + Riboflavin <=> ADP + FMN (R00549, EC 2.7.1.26). Catalysed by riboflavin kinase / FMN adenylyltransferase: CFBP5473_12370.
Step 9: FMN <=> FAD. ATP + FMN <=> Diphosphate + FAD (R00161, EC 2.7.7.2). Catalysed by riboflavin kinase / FMN adenylyltransferase: CFBP5473_12370.

Reaction sequence 11 (genes listed for only part of it):
Step 1: L-Glutamate <=> L-Glutamyl-tRNA(Glu). tRNA(Glu) + L-Glutamate + ATP <=> L-Glutamyl-tRNA(Glu) + Diphosphate + AMP (R05578, EC 6.1.1.17). Catalysed by glutamyl-tRNA synthetase: CFBP5473_02725.
Step 2: L-Glutamyl-tRNA(Glu) <=> (S)-4-Amino-5-oxopentanoate. Reaction R04109. No gene is listed for this step.
Step 3: (S)-4-Amino-5-oxopentanoate <=> 5-Aminolevulinate. Reaction R02272. No gene is listed for this step.
Step 4: 5-Aminolevulinate <=> Porphobilinogen. 2 5-Aminolevulinate <=> Porphobilinogen + 2 H2O (R00036, EC 4.2.1.24). Catalysed by porphobilinogen synthase: hemB (CFBP5473_20660).
Step 5: Porphobilinogen <=> Hydroxymethylbilane. 4 Porphobilinogen + H2O <=> Hydroxymethylbilane + 4 Ammonia (R00084, EC 2.5.1.61). Catalysed by hydroxymethylbilane synthase: hemC (CFBP5473_02140).
Step 6: Hydroxymethylbilane <=> Uroporphyrinogen III. Hydroxymethylbilane <=> Uroporphyrinogen III + H2O (R03165, EC 4.2.1.75). Catalysed by uroporphyrinogen-III synthase: CFBP5473_02135.
Step 7: Uroporphyrinogen III <=> Coproporphyrinogen III. Uroporphyrinogen III <=> Coproporphyrinogen III + 4 CO2 (R03197, EC 4.1.1.37). Catalysed by uroporphyrinogen decarboxylase: CFBP5473_01230.
Step 8: Coproporphyrinogen III <=> Protoporphyrinogen IX. Coproporphyrinogen III + Oxygen <=> Protoporphyrinogen IX + 2 CO2 + 2 H2O (R03220, EC 1.3.3.3). Catalysed by coproporphyrinogen III oxidase: hemF (CFBP5473_04690). Alternatively: Coproporphyrinogen III + 2 S-Adenosyl-L-methionine <=> Protoporphyrinogen IX + 2 CO2 + 2 L-Methionine + 2 5'-Deoxyadenosine (R06895, EC 1.3.98.3). Catalysed by oxygen-independent coproporphyrinogen III oxidase: hemN (CFBP5473_09615).
Step 9: Protoporphyrinogen IX => Protoporphyrin. Protoporphyrinogen IX + 3 Acceptor <=> Protoporphyrin + 3 Reduced acceptor (R12605, EC 1.3.99.-). Catalysed by protoporphyrinogen IX oxidase: hemJ (CFBP5473_01235), CFBP5473_19775.
Step 10: Protoporphyrin <=> Heme. Protoporphyrin + Fe2+ <=> Heme + 2 H+ (R00310, EC 4.98.1.1). Catalysed by protoporphyrin/coproporphyrin ferrochelatase: CFBP5473_03110.

Reaction sequence 12 (genes listed for only part of it):
Step 1: D-Glyceraldehyde 3-phosphate + Pyruvate <=> 1-Deoxy-D-xylulose 5-phosphate. Pyruvate + D-Glyceraldehyde 3-phosphate <=> 1-Deoxy-D-xylulose 5-phosphate + CO2 (R05636, EC 2.2.1.7). Catalysed by 1-deoxy-D-xylulose-5-phosphate synthase: CFBP5473_11960.
Step 2: 1-Deoxy-D-xylulose 5-phosphate <=> 2-C-Methyl-D-erythritol 4-phosphate. 2-C-Methyl-D-erythritol 4-phosphate + NADP+ <=> 1-Deoxy-D-xylulose 5-phosphate + NADPH + H+ (R05688, EC 1.1.1.267). Catalysed by 1-deoxy-D-xylulose-5-phosphate reductoisomerase: CFBP5473_02360.
Step 3: 2-C-Methyl-D-erythritol 4-phosphate <=> 4-(Cytidine 5'-diphospho)-2-C-methyl-D-erythritol. 2-C-Methyl-D-erythritol 4-phosphate + CTP <=> 4-(Cytidine 5'-diphospho)-2-C-methyl-D-erythritol + Diphosphate (R05633, EC 2.7.7.60). Catalysed by 2-C-methyl-D-erythritol 4-phosphate cytidylyltransferase / 2-C-methyl-D-erythritol 2,4-cyclodiphosphate synthase: CFBP5473_07850.
Step 4: 4-(Cytidine 5'-diphospho)-2-C-methyl-D-erythritol <=> 2-Phospho-4-(cytidine 5'-diphospho)-2-C-methyl-D-erythritol. 4-(Cytidine 5'-diphospho)-2-C-methyl-D-erythritol + ATP <=> 2-Phospho-4-(cytidine 5'-diphospho)-2-C-methyl-D-erythritol + ADP (R05634, EC 2.7.1.148). Catalysed by 4-diphosphocytidyl-2-C-methyl-D-erythritol kinase: CFBP5473_12170.
Step 5: 2-Phospho-4-(cytidine 5'-diphospho)-2-C-methyl-D-erythritol <=> 2-C-Methyl-D-erythritol 2,4-cyclodiphosphate. 2-Phospho-4-(cytidine 5'-diphospho)-2-C-methyl-D-erythritol <=> 2-C-Methyl-D-erythritol 2,4-cyclodiphosphate + CMP (R05637, EC 4.6.1.12). Catalysed by 2-C-methyl-D-erythritol 4-phosphate cytidylyltransferase / 2-C-methyl-D-erythritol 2,4-cyclodiphosphate synthase: CFBP5473_07850.
Step 6: 2-C-Methyl-D-erythritol 2,4-cyclodiphosphate <=> 1-Hydroxy-2-methyl-2-butenyl 4-diphosphate. 2-C-Methyl-D-erythritol 2,4-cyclodiphosphate + 2 Reduced ferredoxin <=> 1-Hydroxy-2-methyl-2-butenyl 4-diphosphate + H2O + 2 Oxidized ferredoxin (R08689, EC 1.17.7.1). Catalysed by (E)-4-hydroxy-3-methylbut-2-enyl-diphosphate synthase: ispG (CFBP5473_01780). Alternatively: 1-Hydroxy-2-methyl-2-butenyl 4-diphosphate + H2O + Oxidized flavodoxin <=> 2-C-Methyl-D-erythritol 2,4-cyclodiphosphate + Reduced flavodoxin (R10859, EC 1.17.7.3). Catalysed by (E)-4-hydroxy-3-methylbut-2-enyl-diphosphate synthase: ispG.
Step 7: 1-Hydroxy-2-methyl-2-butenyl 4-diphosphate <=> Isopentenyl diphosphate. 1-Hydroxy-2-methyl-2-butenyl 4-diphosphate + 2 Reduced ferredoxin + 2 H+ <=> Isopentenyl diphosphate + 2 Oxidized ferredoxin + H2O (R05884, EC 1.17.7.4). Catalysed by 4-hydroxy-3-methylbut-2-en-1-yl diphosphate reductase: ispH (CFBP5473_11795).
Step 8: Isopentenyl diphosphate <=> Dimethylallyl diphosphate. Reaction R01123. No gene is listed for this step.

Reaction sequence 13 (genes listed for only part of it):
Step 1: L-Aspartate <=> 4-Phospho-L-aspartate. Reaction R00480 (CFBP5473_17915), as in step 1 of reaction sequence 5.
Step 2: 4-Phospho-L-aspartate <=> L-Aspartate 4-semialdehyde. Reaction R02291 (CFBP5473_19000), as in step 2 of reaction sequence 5.
Step 3: L-Aspartate 4-semialdehyde <=> (2S,4S)-4-Hydroxy-2,3,4,5-tetrahydrodipicolinate. L-Aspartate 4-semialdehyde + Pyruvate <=> (2S,4S)-4-Hydroxy-2,3,4,5-tetrahydrodipicolinate + H2O (R10147, EC 4.3.3.7). Catalysed by 4-hydroxy-tetrahydrodipicolinate synthase: CFBP5473_10305, CFBP5473_11110, CFBP5473_14525, CFBP5473_15045, CFBP5473_15220, CFBP5473_19945, CFBP5473_20730.
Step 4: (2S,4S)-4-Hydroxy-2,3,4,5-tetrahydrodipicolinate <=> 2,3,4,5-Tetrahydrodipicolinate. 2,3,4,5-Tetrahydrodipicolinate + NAD+ + H2O <=> (2S,4S)-4-Hydroxy-2,3,4,5-tetrahydrodipicolinate + NADH + H+ (R04198, EC 1.17.1.8). Catalysed by 4-hydroxy-tetrahydrodipicolinate reductase: CFBP5473_00200. Alternatively: 2,3,4,5-Tetrahydrodipicolinate + NADP+ + H2O <=> (2S,4S)-4-Hydroxy-2,3,4,5-tetrahydrodipicolinate + NADPH + H+ (R04199, EC 1.17.1.8). Catalysed by 4-hydroxy-tetrahydrodipicolinate reductase: CFBP5473_00200.
Step 5: 2,3,4,5-Tetrahydrodipicolinate <=> LL-2,6-Diaminoheptanedioate. Reaction R07613. No gene is listed for this step.
Step 6: LL-2,6-Diaminoheptanedioate <=> meso-2,6-Diaminoheptanedioate (R02735, EC 5.1.1.7). Catalysed by diaminopimelate epimerase: CFBP5473_01920.
Step 7: meso-2,6-Diaminoheptanedioate <=> L-Lysine. meso-2,6-Diaminoheptanedioate <=> L-Lysine + CO2 (R00451, EC 4.1.1.20). Catalysed by diaminopimelate decarboxylase: lysA (CFBP5473_18110).

Reaction sequence 14 (genes listed for only part of it):
Step 1: L-Glutamyl-tRNA(Glu) <=> (S)-4-Amino-5-oxopentanoate. Reaction R04109. No gene is listed for this step.
Step 2: (S)-4-Amino-5-oxopentanoate <=> 5-Aminolevulinate. Reaction R02272. No gene is listed for this step.
Step 3: 5-Aminolevulinate <=> Porphobilinogen. Reaction R00036 (hemB), as in step 4 of reaction sequence 11.
Step 4: Porphobilinogen <=> Hydroxymethylbilane. Reaction R00084 (hemC), as in step 5 of reaction sequence 11.
Step 5: Hydroxymethylbilane <=> Uroporphyrinogen III. Reaction R03165 (CFBP5473_02135), as in step 6 of reaction sequence 11.
Step 6: Uroporphyrinogen III <=> Precorrin 2. 2 S-Adenosyl-L-methionine + Uroporphyrinogen III <=> 2 S-Adenosyl-L-homocysteine + Precorrin 2 (R03194, EC 2.1.1.107). Catalysed by uroporphyrin-III C-methyltransferase / precorrin-2 dehydrogenase / sirohydrochlorin ferrochelatase: cobA (CFBP5473_07910).
Step 7: Precorrin 2 <=> Sirohydrochlorin. Precorrin 2 + NAD+ <=> Sirohydrochlorin + NADH + H+ (R03947, EC 1.3.1.76). Catalysed by uroporphyrin-III C-methyltransferase / precorrin-2 dehydrogenase / sirohydrochlorin ferrochelatase: cobA.
Step 8: Sirohydrochlorin <=> Siroheme. Siroheme + 2 H+ <=> Fe2+ + Sirohydrochlorin (R02864, EC 4.99.1.4). Catalysed by uroporphyrin-III C-methyltransferase / precorrin-2 dehydrogenase / sirohydrochlorin ferrochelatase: cobA.

Reaction sequence 15 (genes listed for only part of it):
Step 1: Acetyl-CoA + Oxaloacetate <=> Citrate. Citrate + CoA <=> Acetyl-CoA + H2O + Oxaloacetate (R00351, EC 2.3.3.1). Catalysed by citrate synthase: gltA (CFBP5473_08515), CFBP5473_18480, CFBP5473_18485.
Step 2: Citrate <=> cis-Aconitate. Citrate <=> cis-Aconitate + H2O (R01325, EC 4.2.1.3). Catalysed by aconitate hydratase: acnA (CFBP5473_01970).
Step 3: cis-Aconitate <=> Isocitrate. Isocitrate <=> cis-Aconitate + H2O (R01900, EC 4.2.1.3). Catalysed by aconitate hydratase: acnA.
Step 4: Isocitrate <=> Glyoxylate. Reaction R00479. No gene is listed for this step.
Step 5: Acetyl-CoA + Glyoxylate <=> (S)-Malate. (S)-Malate + CoA <=> Acetyl-CoA + H2O + Glyoxylate (R00472, EC 2.3.3.9). Catalysed by malate synthase: CFBP5473_01000.
Step 6: (S)-Malate <=> Oxaloacetate. (S)-Malate + NAD+ <=> Oxaloacetate + NADH + H+ (R00342, EC 1.1.1.37). Catalysed by malate dehydrogenase: mdh (CFBP5473_02210).

Reaction sequence 16 (genes listed for only part of it):
Step 1: Chorismate <=> 4-Hydroxybenzoate. Reaction R01302. No gene is listed for this step.
Step 2: 4-Hydroxybenzoate + all-trans-Polyprenyl diphosphate <=> 4-Hydroxy-3-polyprenylbenzoate. all-trans-Polyprenyl diphosphate + 4-Hydroxybenzoate <=> 4-Hydroxy-3-polyprenylbenzoate + Diphosphate (R05000, EC 2.5.1.39). Catalysed by 4-hydroxybenzoate polyprenyltransferase: CFBP5473_12060.
Step 3: 4-Hydroxy-3-polyprenylbenzoate <=> 2-Polyprenylphenol. Reaction R04985. No gene is listed for this step.
Step 4: 2-Polyprenylphenol <=> 2-Polyprenyl-6-hydroxyphenol. Reaction R08768. No gene is listed for this step.
Step 5: 2-Polyprenyl-6-hydroxyphenol <=> 2-Polyprenyl-6-methoxyphenol. 2-Polyprenyl-6-hydroxyphenol + S-Adenosyl-L-methionine <=> 2-Polyprenyl-6-methoxyphenol + S-Adenosyl-L-homocysteine (R08769, EC 2.1.1.222). Catalysed by 2-polyprenyl-6-hydroxyphenyl methylase / 3-demethylubiquinone-9 3-methyltransferase: ubiG (CFBP5473_17930).

This pathway is Biosynthesis of secondary metabolites - Agrobacterium larrymoorei.
KEGG pathway alf01110
Class: Pathway map
